One subsystem of coreModel_gimme (diCenzo-GC/Tn-Core), a genome-scale metabolic model of an organism or community that the file does not name: 19 reactions and 17 genes.
The model file names no subsystems; reactions are grouped by the subsystem or pathway that their identifiers have in BiGG, VMH, KEGG or MetaCyc, so a group may be only a fragment of its pathway.

- H2O + Phosphoenolpyruvate + D-Erythrose4-phosphate => H+ + Phosphate + DAHP in the cytosol. Phosphoenolpyruvate:D-erythrose-4-phosphate (EC 2.5.1.54, 4.1.2.15), encoded by smc00155. PROTEIN_ASSOCIATION:aroF;KEGG_RID:R01826;PROTEIN_CLASS:2.5.1.54
- DAHP => H+ + Phosphate + 5-Dehydroquinate in the cytosol. 2-Dehydro-3-deoxy-D-arabino-heptonate 7-phosphate phosphate-lyase (EC 4.2.3.4), encoded by smc00696. PROTEIN_ASSOCIATION:aroB;KEGG_RID:R03083;PROTEIN_CLASS:4.6.1.3
- 5-Dehydroquinate => H2O + 3-Dehydroshikimate in the cytosol. 3-Dehydroquinate hydro-lyase (EC 4.2.1.10), encoded by smc01343. PROTEIN_ASSOCIATION:aroQ;KEGG_RID:R03084;PROTEIN_CLASS:4.2.1.10
- NADP + Shikimate <=> H+ + NADPH + 3-Dehydroshikimate in the cytosol. Shikimate:NADP+ 5-oxidoreductase (EC 1.1.1.25, 1.1.1.282), encoded by smc02791. PROTEIN_ASSOCIATION:(aroE1 or aroE2);KEGG_RID:R02413;PROTEIN_CLASS:1.1.1.25
- Oxaloacetate + Pretyrosine <=> L-Aspartate + Prephenate in the cytosol. L-Aspartate:2-oxoglutarate aminotransferase (EC 2.6.1.57, 2.6.1.78), encoded by smc00710. PROTEIN_ASSOCIATION:(smc02393 or hisC1 or hisC3);KEGG_RID:R01731;PROTEIN_CLASS:2.6.1.78
- H+ + Prephenate => CO2 + H2O + Phenylpyruvate in the cytosol. Prephenate hydro-lyase (decarboxylating) (EC 4.2.1.51, 4.2.1.91), encoded by smc02899. PROTEIN_ASSOCIATION:pheA;KEGG_RID:R01373;PROTEIN_CLASS:4.2.1.91
- NADP + Prephenate => CO2 + NADPH + p-hydroxyphenylpyruvate in the cytosol. Prephenate:NADP+ oxidoreductase(decarboxylating) (EC 1.3.1.13), encoded by smc00711. PROTEIN_ASSOCIATION:tyrC;KEGG_RID:R01730;PROTEIN_CLASS:1.3.1.43
- NAD + Prephenate => CO2 + NADH + p-hydroxyphenylpyruvate in the cytosol. Prephenate:NAD+ oxidoreductase(decarboxylating) (EC 1.3.1.12), encoded by smc00711. PROTEIN_ASSOCIATION:tyrC;KEGG_RID:R01728;PROTEIN_CLASS:1.3.1.52
- ATP + Shikimate <=> ADP + 3-phosphoshikimate in the cytosol. ATP:shikimate 3-phosphotransferase (EC 2.7.1.71), encoded by smc00695. PROTEIN_ASSOCIATION:aroK;KEGG_RID:R02412;PROTEIN_CLASS:2.7.1.71
- Phosphoenolpyruvate + 3-phosphoshikimate => H+ + Phosphate + 5-O--1-Carboxyvinyl-3-phosphoshikimate in the cytosol. Phosphoenolpyruvate:3-phosphoshikimate (EC 2.5.1.19), encoded by smc00333. PROTEIN_ASSOCIATION:aroA;KEGG_RID:R03460;PROTEIN_CLASS:2.5.1.19
- 5-O--1-Carboxyvinyl-3-phosphoshikimate => H+ + Phosphate + Chorismate in the cytosol. 5-O-(1-Carboxyvinyl)-3-phosphoshikimate phosphate-lyase (EC 4.2.3.5), encoded by smc00007. PROTEIN_ASSOCIATION:aroC;KEGG_RID:R01714;PROTEIN_CLASS:4.2.3.5
- NH3 + Chorismate => H+ + H2O + Pyruvate + Anthranilate in the cytosol. Chorismate pyruvate-lyase (amino-accepting) (EC 4.1.3.27), encoded by smc02725 and smc02725. PROTEIN_ASSOCIATION:(trpE and trpE);KEGG_RID:R00985;PROTEIN_CLASS:4.1.3.27
- PRPP + Anthranilate => PPi + N-5-phosphoribosyl-anthranilate in the cytosol. N-(5-Phospho-D-ribosyl)anthranilate:pyrophosphate (EC 2.4.2.18), encoded by smc00235. PROTEIN_ASSOCIATION:trpD;KEGG_RID:R01073;PROTEIN_CLASS:2.4.2.18
- N-5-phosphoribosyl-anthranilate <=> 1-(2-carboxyphenylamino)-1-deoxyribulose 5-phosphate in the cytosol. N-(5-Phospho-beta-D-ribosyl)anthranilate ketol-isomerase (EC 5.3.1.24), encoded by smc02767. PROTEIN_ASSOCIATION:trpF;KEGG_RID:R03509;PROTEIN_CLASS:5.3.1.24
- H+ + 1-(2-carboxyphenylamino)-1-deoxyribulose 5-phosphate => CO2 + H2O + Indoleglycerol phosphate in the cytosol. 1-(2-Carboxyphenylamino)-1-deoxy-D-ribulose-5-phosphate (EC 4.1.1.48), encoded by smc00236. PROTEIN_ASSOCIATION:trpC;KEGG_RID:R03508;PROTEIN_CLASS:4.1.1.48
- Indoleglycerol phosphate <=> Glyceraldehyde3-phosphate + indol in the cytosol. (1S,2R)-1-C-(indol-3-yl)glycerol 3-phosphate (EC 4.1.2.8, 4.2.1.20), encoded by smc02765 and smc02766. PROTEIN_ASSOCIATION:(trpA and trpB);KEGG_RID:R02340;PROTEIN_CLASS:4.2.1.20
- L-Serine + indol => H2O + L-Tryptophan in the cytosol. L-Serine hydro-lyase (adding indoleglycerol-phosphate) (EC 4.2.1.122, 4.2.1.20), encoded by smc02765 and smc02766. PROTEIN_ASSOCIATION:(trpA and trpB);KEGG_RID:R00674;PROTEIN_CLASS:4.2.1.20
- L-Glutamine + Chorismate => H+ + L-Glutamate + Pyruvate + Anthranilate in the cytosol. Chorismate pyruvate-lyase (amino-accepting) (EC 4.1.3.27), encoded by smc02725 and smc02725. PROTEIN_ASSOCIATION:(trpE and trpE);KEGG_RID:R00986;PROTEIN_CLASS:4.1.3.27
- Chorismate => Prephenate in the cytosol. Chorismate pyruvatemutase (EC 5.4.99.5), encoded by smc03858. PROTEIN_ASSOCIATION:pheAa;KEGG_RID:R01715;PROTEIN_CLASS:5.4.99.5

Subsystem: Phenylalanine, tyrosine and tryptophan biosynthesis